1683.0 (lanl/friendlyNets): Pantothenate and CoA biosynthesis
Organism: Bifidobacterium angulatum
15 reactions and 9 genes.
The model file names no subsystems; reactions are grouped by the subsystem or pathway that their identifiers have in BiGG, VMH, KEGG or MetaCyc, so a group may be only a fragment of its pathway.

1. CoA:apo-[acyl-carrier-protein] pantetheinephosphotransferase (rxn06023_c0), EC 2.7.8.-, 2.7.8.7
   apo-ACP + CoA <=> Adenosine 3-5-bisphosphate + ACP  (cytosol)
   Genes: AMK58490.1

2. ATP:pantothenate 4'-phosphotransferase (rxn12510_c0), EC 2.7.1.33
   PAN + ATP => ADP + H+ + 4-phosphopantothenate  (cytosol)
   Genes: AMK57283.1

3. (R)-4'-Phosphopantothenate:L-cysteine ligase (rxn09177_c0), EC 6.3.2.5
   CTP + L-Cysteine + 4-phosphopantothenate => (R)-4'-Phosphopantothenoyl-L-cysteine + PPi + CMP + 2 H+  (cytosol)
   Genes: AMK57282.1

4. N-[(R)-4'-Phosphopantothenoyl]-L-cysteine carboxy-lyase (rxn02341_c0), EC 4.1.1.36
   H+ + (R)-4'-Phosphopantothenoyl-L-cysteine => CO2 + Phosphopantetheine  (cytosol)
   Genes: AMK57282.1

5. ATP:pantetheine-4'-phosphate adenylyltransferase (rxn02175_c0), EC 2.7.7.3
   Phosphopantetheine + ATP => PPi + Dephospho-CoA  (cytosol)
   Genes: AMK57544.1

6. ATP:dephospho-CoA 3'-phosphotransferase (rxn00100_c0), EC 2.7.1.24
   Dephospho-CoA + ATP => ADP + CoA + H+  (cytosol)
   Genes: AMK58289.1

7. (R)-4'-Phosphopantothenate:L-cysteine ligase (rxn12512_c0), EC 6.3.2.5, 6.3.2.51
   ATP + L-Cysteine + 4-phosphopantothenate => PPi + AMP + 2 H+ + (R)-4'-Phosphopantothenoyl-L-cysteine  (cytosol)
   Genes: AMK57282.1

8. ATP:pantothenate 4'-phosphotransferase (rxn03047_c0), EC 2.7.1.33
   N-Pantothenoylcysteine + ATP => ADP + H+ + (R)-4'-Phosphopantothenoyl-L-cysteine  (cytosol)
   Genes: AMK57283.1

9. (R)-Pantoate:NADP+ 2-oxidoreductase (rxn01790_c0), EC 1.1.1.169
   Pantoate + NADP <=> 2-Dehydropantoate + NADPH + H+  (cytosol)
   Genes: AMK57697.1

10. ATP:pantothenate 4'-phosphotransferase (rxn02128_c0), EC 2.7.1.33, 2.7.1.34
   Pantetheine + ATP => ADP + H+ + Phosphopantetheine  (cytosol)
   Genes: AMK57283.1

11. 2,3-Dihydroxy-3-methylbutanoate:NADP+ oxidoreductase (isomerizing) (rxn02186_c0), EC 1.1.1.86
   ALCTT + NADPH + H+ <=> NADP + 2,3-Dihydroxy-isovalerate  (cytosol)
   Genes: AMK57431.1 or AMK57432.1

12. 2,3-Dihydroxy-3-methylbutanoate hydro-lyase (rxn00898_c0), EC 4.2.1.9
   2,3-Dihydroxy-isovalerate => 3-Methyl-2-oxobutanoate + H2O  (cytosol)
   Genes: AMK57748.1

13. 5,10-Methylenetetrahydrofolate:3-methyl-2-oxobutanoate hydroxymethyltransferase (rxn00912_c0), EC 2.1.2.11
   H2O + 3-Methyl-2-oxobutanoate + 5-10-Methylenetetrahydrofolate => Tetrahydrofolate + 2-Dehydropantoate  (cytosol)

14. ATP:(R)-pantoate 4-phosphotransferase (rxn16217_c0), EC 2.7.1.169
   ATP + Pantoate => ADP + H+ + (2R)-2-hydroxy-3,3-dimethyl-4-(phosphonatooxy)butanoate  (cytosol)

15. (R)-4-phosphopantoate:beta-alanine ligase (AMP-forming) (rxn16218_c0), EC 6.3.2.36
   (2R)-2-hydroxy-3,3-dimethyl-4-(phosphonatooxy)butanoate + ATP + beta-Alanine => PPi + AMP + 2 H+ + 4-phosphopantothenate  (cytosol)